A KEGG organism pathway
Organism: Aerococcus sanguinicola (Prokaryotes > Bacteria > Bacilli > Aerococcus) (part 4 of 5)
Genes are placed on KEGG's reference pathway by orthology. The organism may not use every step.

[Further reactions]
- L-Glutamate <=> D-Glutamate (R00260, EC 5.1.1.3). Catalysed by glutamate racemase: AWM72_07765.
- Pyridoxine <=> Pyridoxine phosphate. ATP + Pyridoxine <=> ADP + Pyridoxine phosphate (R01909, EC 2.7.1.35). Catalysed by pyridoxine kinase: AWM72_07560.
- Ammonia <=> Carbamoyl phosphate. ATP + Ammonia + HCO3- <=> ADP + Carbamoyl phosphate + H2O (R00150, EC 2.7.2.2). Catalysed by carbamate kinase: AWM72_00255.
- L-Aspartate <=> D-Aspartate (R00491, EC 5.1.1.13). Catalysed by aspartate racemase: AWM72_02740.
- Acetaldehyde <=> Acetate. Acetaldehyde + NAD+ + H2O <=> Acetate + NADH + H+ (R00710, EC 1.2.1.3). Catalysed by aldehyde dehydrogenase (NAD+): AWM72_02690, AWM72_05480, AWM72_05845.
- Acetaldehyde <=> Phosphonoacetaldehyde. Phosphonoacetaldehyde + H2O <=> Acetaldehyde + Orthophosphate (R00747, EC 3.11.1.1). Catalysed by phosphonoacetaldehyde hydrolase: AWM72_04160.
- Acetyl phosphate <=> Acetate. Acetyl phosphate + H2O <=> Acetate + Orthophosphate (R00317, EC 3.6.1.7). Catalysed by acylphosphatase: AWM72_01325.
- Pyruvate <=> Acetyl-CoA. Pyruvate + CoA + NAD+ <=> Acetyl-CoA + CO2 + NADH + H+ (R00209, EC 1.2.1.104). Catalysed by pyruvate dehydrogenase E1 component subunit alpha: AWM72_02120; pyruvate dehydrogenase E1 component subunit beta: AWM72_02115; dihydrolipoyl dehydrogenase: AWM72_02105; pyruvate dehydrogenase E2 component (dihydrolipoyllysine-residue acetyltransferase): AWM72_02110.
- Pyruvate <=> Acetyl-CoA. Acetyl-CoA + Formate <=> CoA + Pyruvate (R00212, EC 2.3.1.54). Catalysed by formate C-acetyltransferase: AWM72_07825.
- Pyruvate <=> (S)-Lactate. (S)-Lactate + NAD+ <=> Pyruvate + NADH + H+ (R00703, EC 1.1.1.27). Catalysed by L-lactate dehydrogenase: AWM72_03335, AWM72_04940.
- Pyruvate <=> L-Cysteine. L-Cysteine + H2O <=> Hydrogen sulfide + Pyruvate + Ammonia (R00782, EC 4.4.1.13). Catalysed by cysteine-S-conjugate beta-lyase: AWM72_03785.
- L-Cystine <=> Thiocysteine. L-Cystine + H2O <=> Pyruvate + Ammonia + Thiocysteine (R02408, EC 4.4.1.13). Catalysed by cysteine-S-conjugate beta-lyase: AWM72_03785.
- D-Alanine <=> D-Alanyl-D-alanine. ATP + 2 D-Alanine <=> ADP + Orthophosphate + D-Alanyl-D-alanine (R01150, EC 6.3.2.4). Catalysed by D-alanine-D-alanine ligase: AWM72_05340.
- L-Cysteine + [Enzyme]-cysteine <=> [Enzyme]-S-sulfanylcysteine. [Enzyme]-cysteine + L-Cysteine <=> [Enzyme]-S-sulfanylcysteine + L-Alanine (R07460, EC 2.8.1.7). Catalysed by cysteine desulfurase: AWM72_00785, AWM72_01350.
- Phosphoenolpyruvate <=> Pyruvate. Nucleoside triphosphate + Pyruvate <=> NDP + Phosphoenolpyruvate (R02320, EC 2.7.1.40). Catalysed by pyruvate kinase: AWM72_01225, AWM72_01535.
- Oxaloacetate <=> Pyruvate. Oxaloacetate + 2 Sodium cation <=> Pyruvate + CO2 + 2 Sodium cation (R12212, EC 7.2.4.2). Catalysed by oxaloacetate decarboxylase (Na+ extruding) subunit alpha: AWM72_00855; carboxybiotin decarboxylase: AWM72_00870.
- 2-Oxoglutarate <=> Succinyl-CoA. 2-Oxoglutarate + CoA + NAD+ <=> Succinyl-CoA + CO2 + NADH + H+ (R08549, EC 1.2.1.105). Catalysed by dihydrolipoyl dehydrogenase: AWM72_02105.
- D-Glutamate <=> D-Glutamine. D-Glutamine + H2O <=> D-Glutamate + Ammonia (R01579, EC 3.5.1.2). Catalysed by phosphoribosylformylglycinamidine synthase subunit PurQ / glutaminase: AWM72_03930.
- 2-Hydroxy-6-oxoocta-2,4,7-trienoate <=> 3-Vinylcatechol. 3-Vinylcatechol + Oxygen <=> 2-Hydroxy-6-oxoocta-2,4,7-trienoate (R05404, EC 1.13.11.2). Catalysed by catechol 2,3-dioxygenase: AWM72_04230.
- (S)-3-Hydroxyisobutyrate <=> (S)-Methylmalonate semialdehyde. (S)-3-Hydroxyisobutyrate + NAD+ <=> (S)-Methylmalonate semialdehyde + NADH + H+ (R05066, EC 1.1.1.31). Catalysed by 3-hydroxyisobutyrate dehydrogenase: AWM72_01615.
- (S)-Methylmalonate semialdehyde <=> Methylmalonate. (S)-Methylmalonate semialdehyde + NAD+ + H2O <=> Methylmalonate + NADH + H+ (R03869, EC 1.2.1.3). Catalysed by aldehyde dehydrogenase (NAD+): AWM72_02690, AWM72_05480, AWM72_05845.
- 2-Phenylacetamide <=> Phenylacetic acid. 2-Phenylacetamide + H2O <=> Phenylacetic acid + Ammonia (R02540, EC 3.5.1.4). Catalysed by amidase: AWM72_03980.
- Mandelonitrile <=> Prunasin. Prunasin + H2O <=> Mandelonitrile + D-Glucose (R02558, EC 3.2.1.21). Catalysed by beta-glucosidase: AWM72_05450, AWM72_06325, AWM72_08740.
- Prunasin <=> Amygdalin. Prunasin + D-Glucose <=> Amygdalin + H2O (R02985, EC 3.2.1.21). Catalysed by beta-glucosidase: AWM72_05450, AWM72_06325, AWM72_08740.
- Quercetin <=> Isoquercitrin. Isoquercitrin + H2O <=> Quercetin + beta-D-Glucose (R13065, EC 3.2.1.21). Catalysed by beta-glucosidase: AWM72_05450, AWM72_06325, AWM72_08740.
- Glycerone phosphate <=> Methylglyoxal. Glycerone phosphate <=> Methylglyoxal + Orthophosphate (R01016, EC 4.2.3.3). Catalysed by methylglyoxal synthase: AWM72_07760.
- GTP <=> Guanosine 3'-diphosphate 5'-triphosphate. ATP + GTP <=> AMP + Guanosine 3'-diphosphate 5'-triphosphate (R00429, EC 2.7.6.5). Catalysed by GTP diphosphokinase / guanosine-3',5'-bis(diphosphate) 3'-diphosphatase: AWM72_08835.
- Guanosine 3'-diphosphate 5'-triphosphate <=> Guanosine 3',5'-bis(diphosphate). Guanosine 3'-diphosphate 5'-triphosphate + H2O <=> Guanosine 3',5'-bis(diphosphate) + Orthophosphate (R03409, EC 3.6.1.11, 3.6.1.40). Catalysed by exopolyphosphatase / guanosine-5'-triphosphate,3'-diphosphate pyrophosphatase: AWM72_00665.
- Guanosine 3',5'-bis(diphosphate) <=> GDP. Guanosine 3',5'-bis(diphosphate) + H2O <=> GDP + Diphosphate (R00336, EC 3.1.7.2). Catalysed by GTP diphosphokinase / guanosine-3',5'-bis(diphosphate) 3'-diphosphatase: AWM72_08835.
- GDP <=> GTP. GTP + Pyruvate <=> GDP + Phosphoenolpyruvate (R00430, EC 2.7.1.40). Catalysed by pyruvate kinase: AWM72_01225, AWM72_01535.
- Guanine <=> GMP. GMP + Diphosphate <=> Guanine + 5-Phospho-alpha-D-ribose 1-diphosphate (R01229, EC 2.4.2.22, 2.4.2.8). Catalysed by hypoxanthine phosphoribosyltransferase: AWM72_01630, AWM72_03295; xanthine phosphoribosyltransferase: AWM72_06710.
- Xanthine <=> Xanthosine 5'-phosphate. Xanthosine 5'-phosphate + Diphosphate <=> Xanthine + 5-Phospho-alpha-D-ribose 1-diphosphate (R02142, EC 2.4.2.22, 2.4.2.8). Catalysed by hypoxanthine phosphoribosyltransferase: AWM72_01630, AWM72_03295; xanthine phosphoribosyltransferase: AWM72_06710.
- Xanthosine 5'-phosphate <=> Xanthosine. Xanthosine 5'-phosphate + H2O <=> Xanthosine + Orthophosphate (R02719, EC 3.1.3.5). Catalysed by 2',3'-cyclic-nucleotide 2'-phosphodiesterase / 3'-nucleotidase / 5'-nucleotidase: AWM72_03730.
- dGTP <=> dGMP. dGTP + H2O <=> dGMP + Diphosphate (R01855, EC 3.6.1.-). Catalysed by XTP/dITP diphosphohydrolase: AWM72_07770.
- Deoxyguanosine <=> dGMP. dGMP + H2O <=> Deoxyguanosine + Orthophosphate (R01968, EC 3.1.3.5). Catalysed by 2',3'-cyclic-nucleotide 2'-phosphodiesterase / 3'-nucleotidase / 5'-nucleotidase: AWM72_03730.
- Dihydrofolate <=> Folate. Dihydrofolate + NAD+ <=> Folate + NADH + H+ (R02235, EC 1.5.1.3). Catalysed by dihydrofolate reductase: AWM72_08555.
- Folate <=> Tetrahydrofolate. Tetrahydrofolate + 2 NAD+ <=> Folate + 2 NADH + 2 H+ (R00937, EC 1.5.1.3). Catalysed by dihydrofolate reductase: AWM72_08555.
- Tetrahydrofolate <=> Folinic acid. Folinic acid + L-Glutamate <=> Tetrahydrofolate + N-Formyl-L-glutamate (R03189, EC 2.1.2.5). Catalysed by glutamate formiminotransferase / 5-formyltetrahydrofolate cyclo-ligase: AWM72_05025.
- Folinic acid <=> 5,10-Methenyltetrahydrofolate. ATP + Folinic acid + H+ <=> ADP + Orthophosphate + 5,10-Methenyltetrahydrofolate (R02301, EC 6.3.3.2). Catalysed by glutamate formiminotransferase / 5-formyltetrahydrofolate cyclo-ligase: AWM72_05025; 5-formyltetrahydrofolate cyclo-ligase: AWM72_08625.
- Tetrahydrofolate <=> 10-Formyltetrahydrofolate. L-Methionyl-tRNA + 10-Formyltetrahydrofolate <=> Tetrahydrofolate + N-Formylmethionyl-tRNA (R03940, EC 2.1.2.9). Catalysed by methionyl-tRNA formyltransferase: AWM72_01850.
- Tetrahydrofolate <=> 5,10-Methenyltetrahydrofolate. 5'-Phosphoribosylglycinamide + 5,10-Methenyltetrahydrofolate + H2O <=> 5'-Phosphoribosyl-N-formylglycinamide + Tetrahydrofolate (R04326, EC 2.1.2.2). Catalysed by phosphoribosylglycinamide formyltransferase 1: AWM72_03910.
- Folate <=> Tetrahydrofolate. Tetrahydrofolate + 2 NADP+ <=> Folate + 2 NADPH + 2 H+ (R00940, EC 1.5.1.3). Catalysed by dihydrofolate reductase: AWM72_08555.
- Dihydrofolate <=> Folate. Dihydrofolate + NADP+ <=> Folate + NADPH + H+ (R02236, EC 1.5.1.3). Catalysed by dihydrofolate reductase: AWM72_08555.
- L-Methionine <=> Methanethiol. O-Acetyl-L-homoserine + Methanethiol <=> L-Methionine + Acetate (R00651, EC 2.5.1.49). Catalysed by O-acetylhomoserine (thiol)-lyase: AWM72_05165.
- Adenosine <=> Adenine. Adenosine + Orthophosphate <=> Adenine + alpha-D-Ribose 1-phosphate (R01561, EC 2.4.2.1). Catalysed by purine-nucleoside/S-methyl-5'-thioadenosine phosphorylase / adenosine deaminase: AWM72_03770.
- AMP <=> Adenine. AMP + Diphosphate <=> Adenine + 5-Phospho-alpha-D-ribose 1-diphosphate (R00190, EC 2.4.2.7). Catalysed by adenine phosphoribosyltransferase: AWM72_08675.
- dATP <=> dADP. dATP + Pyruvate <=> dADP + Phosphoenolpyruvate (R01138, EC 2.7.1.40). Catalysed by pyruvate kinase: AWM72_01225, AWM72_01535.
- dADP <=> dAMP. ATP + dAMP <=> ADP + dADP (R01547, EC 2.7.4.3). Catalysed by adenylate kinase: AWM72_03090.
- dAMP <=> Deoxyadenosine. dAMP + H2O <=> Deoxyadenosine + Orthophosphate (R02088, EC 3.1.3.5). Catalysed by 2',3'-cyclic-nucleotide 2'-phosphodiesterase / 3'-nucleotidase / 5'-nucleotidase: AWM72_03730.
- Methanesulfonic acid <=> Sulfite. Methanesulfonic acid + Reduced FMN + Oxygen <=> FMN + Sulfite + H2O + Formaldehyde (R10206, EC 1.14.14.34, 1.14.14.5). Catalysed by FMN reductase: AWM72_06215.
- 1-(5'-Phosphoribosyl)-5-amino-4-imidazolecarboxamide <=> 5-Amino-4-imidazolecarboxyamide. 1-(5'-Phosphoribosyl)-5-amino-4-imidazolecarboxamide + Diphosphate <=> 5-Amino-4-imidazolecarboxyamide + 5-Phospho-alpha-D-ribose 1-diphosphate (R04378, EC 2.4.2.7). Catalysed by adenine phosphoribosyltransferase: AWM72_08675.
- IMP <=> Hypoxanthine. IMP + Diphosphate <=> Hypoxanthine + 5-Phospho-alpha-D-ribose 1-diphosphate (R01132, EC 2.4.2.8). Catalysed by hypoxanthine phosphoribosyltransferase: AWM72_01630, AWM72_03295.
- IMP <=> GMP. IMP + Ammonia + NADP+ <=> GMP + NADPH + H+ (R01134, EC 1.7.1.7). Catalysed by GMP reductase: AWM72_05840.
- Dimethylallyl diphosphate <=> tRNA containing 6-isopentenyladenosine. Dimethylallyl diphosphate + tRNA adenine <=> Diphosphate + tRNA containing 6-isopentenyladenosine (R01122, EC 2.5.1.75). Catalysed by tRNA dimethylallyltransferase: AWM72_07975.
- 2-Oxobutanoate <=> Propanoyl-CoA. 2-Oxobutanoate + CoA <=> Propanoyl-CoA + Formate (R06987, EC 2.3.1.54). Catalysed by formate C-acetyltransferase: AWM72_07825.
- D-Fructose <=> D-Fructose 6-phosphate. ATP + D-Fructose <=> ADP + D-Fructose 6-phosphate (R00760, EC 2.7.1.4). Catalysed by fructokinase: AWM72_03620.
- D-Fructose 1-phosphate <=> Glycerone phosphate. D-Fructose 1-phosphate <=> Glycerone phosphate + D-Glyceraldehyde (R02568, EC 4.1.2.13). Catalysed by fructose-bisphosphate aldolase, class I: AWM72_08465; fructose-bisphosphate aldolase, class II: AWM72_06160.
- D-Fructose 1-phosphate <=> D-Fructose 1,6-bisphosphate. ATP + D-Fructose 1-phosphate <=> ADP + D-Fructose 1,6-bisphosphate (R13203, EC 2.7.1.56). Catalysed by 1-phosphofructokinase: AWM72_07415.
- D-Mannose <=> D-Mannose 6-phosphate. Protein N(pi)-phospho-L-histidine + D-Mannose <=> Protein histidine + D-Mannose 6-phosphate (R02630, EC 2.7.1.191). Catalysed by mannose PTS system EIIAB component: AWM72_03525; mannose PTS system EIIC component: AWM72_03520; mannose PTS system EIID component: AWM72_03515.
- D-Fructose <=> D-Fructose 1-phosphate. Protein N(pi)-phospho-L-histidine + D-Fructose <=> Protein histidine + D-Fructose 1-phosphate (R03232, EC 2.7.1.202). Catalysed by fructose PTS system EIIBC or EIIC component: AWM72_07420.
- beta-D-Glucose <=> beta-D-Glucose 6-phosphate. ATP + beta-D-Glucose <=> ADP + beta-D-Glucose 6-phosphate (R01600, EC 2.7.1.2). Catalysed by glucokinase: AWM72_07505.
- alpha-D-Glucose 6-phosphate <=> alpha-D-Glucose. Protein N(pi)-phospho-L-histidine + D-Glucose <=> Protein histidine + alpha-D-Glucose 6-phosphate (R02738, EC 2.7.1.199). Catalysed by sugar PTS system EIIA component: AWM72_05665.
- CMP <=> Cytidine. CMP + H2O <=> Cytidine + Orthophosphate (R00511, EC 3.1.3.5). Catalysed by 2',3'-cyclic-nucleotide 2'-phosphodiesterase / 3'-nucleotidase / 5'-nucleotidase: AWM72_03730.
- Uracil <=> Cytosine. Cytosine + H2O <=> Uracil + Ammonia (R00974, EC 3.5.4.1). Catalysed by cytosine/creatinine deaminase: AWM72_06410.
- Uracil <=> Pseudouridine 5'-phosphate. Uracil + D-Ribose 5-phosphate <=> Pseudouridine 5'-phosphate + H2O (R01055, EC 4.2.1.70). Catalysed by pseudouridylate synthase: AWM72_07705.
- CMP <=> Cytidine. ATP + Cytidine <=> ADP + CMP (R00513, EC 2.7.1.48). Catalysed by uridine kinase: AWM72_00730.
- CMP <=> Cytidine. UTP + Cytidine <=> UDP + CMP (R00516). Catalysed by uridine kinase: AWM72_00730.
- CMP <=> Cytidine. GTP + Cytidine <=> GDP + CMP (R00517, EC 2.7.1.48). Catalysed by uridine kinase: AWM72_00730.
- CMP <=> Cytidine. dATP + Cytidine <=> dADP + CMP (R01548). Catalysed by uridine kinase: AWM72_00730.
- CMP <=> Cytidine. dGTP + Cytidine <=> dGDP + CMP (R02091). Catalysed by uridine kinase: AWM72_00730.
- CMP <=> Cytidine. dCTP + Cytidine <=> dCDP + CMP (R02371). Catalysed by uridine kinase: AWM72_00730.
- CMP <=> Cytidine. dUTP + Cytidine <=> dUDP + CMP (R02372). Catalysed by uridine kinase: AWM72_00730.
- CDP <=> CMP. ATP + CMP <=> ADP + CDP (R00512, EC 2.7.4.25). Catalysed by CMP/dCMP kinase: AWM72_01140.
- dUDP <=> dUMP. ATP + dUMP <=> ADP + dUDP (R02098, EC 2.7.4.9). Catalysed by dTMP kinase: AWM72_05210.
- dUMP <=> dCMP. dCMP + H2O <=> dUMP + Ammonia (R01663, EC 3.5.4.12). Catalysed by dCMP deaminase: AWM72_08615.
- Glutaconyl-1-CoA <=> Crotonoyl-CoA. Glutaconyl-1-CoA <=> Crotonoyl-CoA + CO2 (R03028, EC 1.3.8.6, 7.2.4.5). Catalysed by carboxybiotin decarboxylase: AWM72_00870.
- L-Serine <=> Dehydroalanine. L-Serine <=> Dehydroalanine + H2O (R00590, EC 4.3.1.17). Catalysed by L-serine dehydratase: AWM72_06495.
- L-Serine <=> 5,10-Methylenetetrahydromethanopterin. L-Serine + 5,6,7,8-Tetrahydromethanopterin <=> 5,10-Methylenetetrahydromethanopterin + Glycine + H2O (R09099, EC 2.1.2.1). Catalysed by glycine hydroxymethyltransferase: glyA.
- Chitobiose <=> N-Acetyl-D-glucosamine. Chitobiose + H2O <=> 2 N-Acetyl-D-glucosamine (R00022, EC 3.2.1.52). Catalysed by beta-N-acetylhexosaminidase: AWM72_03455.
- Uroporphyrinogen I <=> Coproporphyrinogen I. Uroporphyrinogen I <=> Coproporphyrinogen I + 4 CO2 (R04972, EC 4.1.1.37). Catalysed by uroporphyrinogen decarboxylase: AWM72_06480.
- Hydroxyproline <=> L-1-Pyrroline-3-hydroxy-5-carboxylate. Hydroxyproline + NAD+ <=> L-1-Pyrroline-3-hydroxy-5-carboxylate + NADH + H+ (R03291, EC 1.5.1.2). Catalysed by pyrroline-5-carboxylate reductase: AWM72_06595.
- Hydroxyproline <=> L-1-Pyrroline-3-hydroxy-5-carboxylate. Hydroxyproline + NADP+ <=> L-1-Pyrroline-3-hydroxy-5-carboxylate + NADPH + H+ (R03293, EC 1.5.1.2). Catalysed by pyrroline-5-carboxylate reductase: AWM72_06595.
- alpha-D-Ribose 1-phosphate <=> D-Ribose 5-phosphate (R01057, EC 5.4.2.2). Catalysed by phosphoglucomutase: AWM72_05805.
- UMP <=> Uridine. UMP + H2O <=> Uridine + Orthophosphate (R00963, EC 3.1.3.5). Catalysed by 2',3'-cyclic-nucleotide 2'-phosphodiesterase / 3'-nucleotidase / 5'-nucleotidase: AWM72_03730.
- UMP <=> Uracil. UMP + Diphosphate <=> Uracil + 5-Phospho-alpha-D-ribose 1-diphosphate (R00966, EC 2.4.2.9). Catalysed by uracil phosphoribosyltransferase: AWM72_00310; pyrimidine operon attenuation protein / uracil phosphoribosyltransferase: AWM72_08415.
- UMP <=> Uridine. UTP + Uridine <=> UDP + UMP (R00967). Catalysed by uridine kinase: AWM72_00730.
- UMP <=> Uridine. GTP + Uridine <=> GDP + UMP (R00968, EC 2.7.1.48). Catalysed by uridine kinase: AWM72_00730.
- UMP <=> Uridine. ITP + Uridine <=> IDP + UMP (R00970). Catalysed by uridine kinase: AWM72_00730.
- UMP <=> Uridine. dGTP + Uridine <=> dGDP + UMP (R01880). Catalysed by uridine kinase: AWM72_00730.
- UMP <=> Uridine. dTTP + Uridine <=> dTDP + UMP (R02097). Catalysed by uridine kinase: AWM72_00730.
- UMP <=> Uridine. dCTP + Uridine <=> dCDP + UMP (R02327). Catalysed by uridine kinase: AWM72_00730.
- UMP <=> Uridine. dUTP + Uridine <=> dUDP + UMP (R02332). Catalysed by uridine kinase: AWM72_00730.
- Thiamin diphosphate <=> Thiamin monophosphate. Thiamin diphosphate + H2O <=> Thiamin monophosphate + Orthophosphate (R00615, EC 3.6.1.-). Catalysed by ribosome biogenesis GTPase / thiamine phosphate phosphatase: AWM72_01830.
- Thiamin diphosphate <=> Thiamin triphosphate. Thiamin diphosphate + ADP <=> Thiamin triphosphate + AMP (R11319, EC 2.7.4.3). Catalysed by adenylate kinase: AWM72_03090.
- Inositol 1-phosphate <=> myo-Inositol. Inositol 1-phosphate + H2O <=> myo-Inositol + Orthophosphate (R01185, EC 3.1.3.25). Catalysed by myo-inositol-1(or 4)-monophosphatase: AWM72_02095.
- L-Homocysteine <=> L-Methionine. S-Methyl-L-methionine + L-Homocysteine <=> 2 L-Methionine (R11063, EC 2.1.1.10). Catalysed by homocysteine S-methyltransferase: AWM72_06505.
- UDP-N-acetylmuramoyl-L-alanyl-gamma-D-glutamyl-meso-2,6-diaminopimelate <=> UDP-N-acetylmuramoyl-L-alanyl-D-glutamyl-6-carboxy-L-lysyl-D-alanyl-D-alanine. ATP + UDP-N-acetylmuramoyl-L-alanyl-gamma-D-glutamyl-meso-2,6-diaminopimelate + D-Alanyl-D-alanine <=> ADP + Orthophosphate + UDP-N-acetylmuramoyl-L-alanyl-D-glutamyl-6-carboxy-L-lysyl-D-alanyl-D-alanine (R04617, EC 6.3.2.10). Catalysed by UDP-N-acetylmuramoyl-tripeptide--D-alanyl-D-alanine ligase: AWM72_05345.
- UDP-N-acetylmuramoyl-L-alanyl-D-glutamyl-6-carboxy-L-lysyl-D-alanyl-D-alanine <=> Undecaprenyl-diphospho-N-acetylmuramoyl-L-alanyl-D-glutamyl-meso-2,6-diaminopimeloyl-D-alanyl-D-alanine. UDP-N-acetylmuramoyl-L-alanyl-D-glutamyl-6-carboxy-L-lysyl-D-alanyl-D-alanine + di-trans,poly-cis-Undecaprenyl phosphate <=> UMP + Undecaprenyl-diphospho-N-acetylmuramoyl-L-alanyl-D-glutamyl-meso-2,6-diaminopimeloyl-D-alanyl-D-alanine (R05630, EC 2.7.8.13). Catalysed by phospho-N-acetylmuramoyl-pentapeptide-transferase: AWM72_01455.
- Undecaprenyl-diphospho-N-acetylmuramoyl-L-alanyl-D-glutamyl-meso-2,6-diaminopimeloyl-D-alanyl-D-alanine <=> Undecaprenyl-diphospho-N-acetylmuramoyl-(N-acetylglucosamine)-L-alanyl-D-glutamyl-meso-2,6-diaminopimeloyl-D-alanyl-D-alanine. Undecaprenyl-diphospho-N-acetylmuramoyl-L-alanyl-D-glutamyl-meso-2,6-diaminopimeloyl-D-alanyl-D-alanine + UDP-N-acetyl-alpha-D-glucosamine <=> Undecaprenyl-diphospho-N-acetylmuramoyl-(N-acetylglucosamine)-L-alanyl-D-glutamyl-meso-2,6-diaminopimeloyl-D-alanyl-D-alanine + UDP (R05032, EC 2.4.1.227). Catalysed by UDP-N-acetylglucosamine--N-acetylmuramyl-(pentapeptide) pyrophosphoryl-undecaprenol N-acetylglucosamine transferase: AWM72_01445.
- Sucrose <=> D-Glucose + D-Fructose. Sucrose + H2O <=> D-Fructose + D-Glucose (R00801, EC 3.2.1.26). Catalysed by beta-fructofuranosidase: AWM72_03610.
- alpha,alpha'-Trehalose 6-phosphate <=> D-Glucose. H2O + alpha,alpha'-Trehalose 6-phosphate <=> D-Glucose + D-Glucose 6-phosphate (R00837, EC 3.2.1.93). Catalysed by trehalose-6-phosphate hydrolase: AWM72_03810.
- Cellobiose <=> D-Glucose. Cellobiose + H2O <=> 2 D-Glucose (R00306, EC 3.2.1.21). Catalysed by beta-glucosidase: AWM72_05450, AWM72_06325, AWM72_08740.
- Cellodextrin <=> Cellobiose. Cellodextrin + (n-2) H2O <=> (n-2) D-Glucose + Cellobiose (R02887, EC 3.2.1.21). Catalysed by beta-glucosidase: AWM72_05450, AWM72_06325, AWM72_08740.
- beta-D-Glucoside <=> D-Glucose. beta-D-Glucoside + H2O <=> D-Glucose + ROH (R03527, EC 3.2.1.21). Catalysed by beta-glucosidase: AWM72_05450, AWM72_06325, AWM72_08740.
- D-Glucuronolactone <=> D-Glucarate. D-Glucuronolactone + NAD+ + 2 H2O <=> D-Glucarate + NADH + H+ (R02957, EC 1.2.1.3). Catalysed by aldehyde dehydrogenase (NAD+): AWM72_02690, AWM72_05480, AWM72_05845.
- O-Succinyl-L-homoserine <=> 2-Oxobutanoate. O-Succinyl-L-homoserine + H2O <=> 2-Oxobutanoate + Succinate + Ammonia (R00999, EC 2.5.1.48). Catalysed by cystathionine gamma-synthase: AWM72_04350.
- O-Succinyl-L-homoserine <=> L-Homocysteine. O-Succinyl-L-homoserine + Hydrogen sulfide <=> L-Homocysteine + Succinate (R01288, EC 2.5.1.48). Catalysed by cystathionine gamma-synthase: AWM72_04350.
- Indole-3-acetaldehyde <=> Indole-3-acetate. Indole-3-acetaldehyde + NAD+ + H2O <=> Indole-3-acetate + NADH + H+ (R02678, EC 1.2.1.3). Catalysed by aldehyde dehydrogenase (NAD+): AWM72_02690, AWM72_05480, AWM72_05845.
- (Indol-3-yl)acetamide <=> Indole-3-acetate. (Indol-3-yl)acetamide + H2O <=> Indole-3-acetate + Ammonia (R03096, EC 3.5.1.4). Catalysed by amidase: AWM72_03980.
- Nicotinate D-ribonucleotide <=> Nicotinate. Nicotinate D-ribonucleotide + Diphosphate + ADP + Orthophosphate <=> Nicotinate + 5-Phospho-alpha-D-ribose 1-diphosphate + ATP + H2O + H+ (R01724, EC 6.3.4.21). Catalysed by nicotinate phosphoribosyltransferase: AWM72_05510.
- Nicotinate D-ribonucleotide <=> Nicotinate D-ribonucleoside. Nicotinate D-ribonucleotide + H2O <=> Nicotinate D-ribonucleoside + Orthophosphate (R03346, EC 3.1.3.5). Catalysed by 2',3'-cyclic-nucleotide 2'-phosphodiesterase / 3'-nucleotidase / 5'-nucleotidase: AWM72_03730.
- NAD+ <=> NADP+. ATP + NAD+ <=> ADP + NADP+ (R00104, EC 2.7.1.23). Catalysed by NAD+ kinase: AWM72_07320.
- NAD+ <=> Nicotinamide. NAD+ + Histone N6-acetyl-L-lysine + H2O <=> Nicotinamide + Histone-L-lysine + O-Acetyl-ADP-ribose + H+ (R10633, EC 2.3.1.286). Catalysed by NAD-dependent protein deacetylase/lipoamidase: AWM72_01200.
- NAD+ <=> Nicotinamide. NAD+ + Protein N6-acetyl-L-lysine + H2O <=> Nicotinamide + Protein lysine + O-Acetyl-ADP-ribose + H+ (R10634, EC 2.3.1.286). Catalysed by NAD-dependent protein deacetylase/lipoamidase: AWM72_01200.
- dGDP <=> dGTP. dGTP + Pyruvate <=> dGDP + Phosphoenolpyruvate (R01858, EC 2.7.1.40). Catalysed by pyruvate kinase: AWM72_01225, AWM72_01535.
- dGDP <=> dGMP. ATP + dGMP <=> ADP + dGDP (R02090, EC 2.7.4.8). Catalysed by guanylate kinase: AWM72_01865.
- dCDP <=> dCMP. ATP + dCMP <=> ADP + dCDP (R01665, EC 2.7.4.25). Catalysed by CMP/dCMP kinase: AWM72_01140.
- L-Alanine <=> D-Alanine (R00401, EC 5.1.1.1). Catalysed by alanine racemase: AWM72_02270.
- 2,3-Dihydroxytoluene <=> 2-Hydroxy-6-keto-2,4-heptadienoate. 2,3-Dihydroxytoluene + Oxygen <=> 2-Hydroxy-6-keto-2,4-heptadienoate (R04089, EC 1.13.11.2). Catalysed by catechol 2,3-dioxygenase: AWM72_04230.
- L-Citrulline <=> L-Arginine. L-Arginine + H2O <=> L-Citrulline + Ammonia (R00552, EC 3.5.3.6). Catalysed by arginine deiminase: AWM72_00275.
- 4-Guanidinobutanamide <=> 4-Guanidinobutanoate. 4-Guanidinobutanamide + H2O <=> 4-Guanidinobutanoate + Ammonia (R03180, EC 3.5.1.4). Catalysed by amidase: AWM72_03980.
- Indole <=> L-Tryptophan. L-Serine + Indole <=> L-Tryptophan + H2O (R00674, EC 4.2.1.20). Catalysed by tryptophan synthase alpha chain: AWM72_04800; tryptophan synthase beta chain: AWM72_04805.
- Pyridoxal phosphate <=> Pyridoxamine phosphate. Pyridoxamine phosphate + H2O + Oxygen <=> Pyridoxal phosphate + Ammonia + Hydrogen peroxide (R00277, EC 1.4.3.5). Catalysed by pyridoxamine 5'-phosphate oxidase: AWM72_06230.
- Pyridoxamine phosphate <=> Pyridoxamine. ATP + Pyridoxamine <=> ADP + Pyridoxamine phosphate (R02493, EC 2.7.1.35). Catalysed by pyridoxine kinase: AWM72_07560.
- O-Phospho-L-serine <=> L-Cysteine. O-Phospho-L-serine + Hydrogen sulfide <=> L-Cysteine + Orthophosphate (R07274, EC 2.5.1.47). Catalysed by cysteine synthase: AWM72_03280, AWM72_07680.
- Thymidine <=> dTMP. ATP + Thymidine <=> ADP + dTMP (R01567, EC 2.7.1.21). Catalysed by thymidine kinase: AWM72_00330.
- Thymidine <=> dTMP. dTMP + H2O <=> Thymidine + Orthophosphate (R01569, EC 3.1.3.5). Catalysed by 2',3'-cyclic-nucleotide 2'-phosphodiesterase / 3'-nucleotidase / 5'-nucleotidase: AWM72_03730.
- 3-Hydroxypimeloyl-CoA <=> 3-Oxopimeloyl-CoA. 3-Hydroxypimeloyl-CoA + NAD+ <=> 3-Oxopimeloyl-CoA + NADH + H+ (R05305, EC 1.1.1.35). Catalysed by 3-hydroxyacyl-CoA dehydrogenase: AWM72_00500.
- 3-Oxopimeloyl-CoA <=> Glutaryl-CoA. 3-Oxopimeloyl-CoA + CoA <=> Glutaryl-CoA + Acetyl-CoA (R05586, EC 2.3.1.16). Catalysed by acetyl-CoA acyltransferase: AWM72_00505.
- Biotin <=> Biotinyl-5'-AMP. ATP + Biotin <=> Diphosphate + Biotinyl-5'-AMP (R01074, EC 6.3.4.15). Catalysed by BirA family transcriptional regulator, biotin operon repressor / biotin---[acetyl-CoA-carboxylase] ligase: AWM72_08810.
- Biotinyl-5'-AMP <=> Holo-[carboxylase]. Biotinyl-5'-AMP + Apo-[carboxylase] <=> AMP + Holo-[carboxylase] (R05145, EC 6.3.4.15). Catalysed by BirA family transcriptional regulator, biotin operon repressor / biotin---[acetyl-CoA-carboxylase] ligase: AWM72_08810.
- HCO3- <=> CO2. HCO3- + H+ <=> CO2 + H2O (R10092, EC 4.2.1.1). Catalysed by carbonic anhydrase: AWM72_02470.
- Starch <=> Dextrin. Starch <=> Dextrin + Maltose (R02112, EC 3.2.1.1). Catalysed by alpha-amylase: AWM72_03790.
- Maltodextrin <=> Maltose. Maltodextrin + H2O <=> Maltose (R11262, EC 3.2.1.1). Catalysed by alpha-amylase: AWM72_03790.
- Maltose <=> D-Glucose. Amylose + n D-Glucose <=> n Maltose (R05196, EC 2.4.1.25). Catalysed by 4-alpha-glucanotransferase: AWM72_05535.
- Tetrahydrobiopterin <=> 7,8-Dihydrobiopterin. Tetrahydrobiopterin + NADP+ <=> 7,8-Dihydrobiopterin + NADPH + H+ (R11765, EC 1.5.1.3). Catalysed by dihydrofolate reductase: AWM72_08555.
- Naringenin <=> Naringenin 7-O-beta-D-glucoside. Naringenin 7-O-beta-D-glucoside + H2O <=> Naringenin + beta-D-Glucose (R13081, EC 3.2.1.21). Catalysed by beta-glucosidase: AWM72_05450, AWM72_06325, AWM72_08740.
- (S)-4-Hydroxymandelonitrile <=> Dhurrin. Dhurrin + H2O <=> (S)-4-Hydroxymandelonitrile + beta-D-Glucose (R10035, EC 3.2.1.21). Catalysed by beta-glucosidase: AWM72_05450, AWM72_06325, AWM72_08740.
- Galactosylceramide <=> Sulfatide. Sulfatide + H2O <=> Galactosylceramide + Sulfate (R04856, EC 3.1.6.8). Catalysed by arylsulfatase A: AWM72_02995.
- Reduced FMN <=> FMN. Reduced FMN + NADP+ <=> FMN + NADPH + H+ (R05706, EC 1.5.1.38). Catalysed by FMN reductase: AWM72_06215.
- S-(Hydroxymethyl)glutathione <=> S-Formylglutathione. S-(Hydroxymethyl)glutathione + NAD+ <=> S-Formylglutathione + NADH + H+ (R06983, EC 1.1.1.284). Catalysed by S-(hydroxymethyl)glutathione dehydrogenase / alcohol dehydrogenase: AWM72_03030.
- S-Formylglutathione <=> Formate. S-Formylglutathione + H2O <=> Formate + Glutathione (R00527, EC 3.1.2.12). Catalysed by S-formylglutathione hydrolase: AWM72_03025.
- Propanoate <=> Propanoyl phosphate. ATP + Propanoate <=> ADP + Propanoyl phosphate (R01353, EC 2.7.2.1). Catalysed by acetate kinase: AWM72_00810.

This pathway is Metabolic pathways - Aerococcus sanguinicola.
KEGG pathway asan01100
